One subsystem of MD2 (SystemsBioinformatics/pub-data), a genome-scale metabolic model of Pseudomonas putida KT2440: 14 reactions and 13 genes.

1. Alanyl aminopeptidase (cys-gly), EC 3.4.11.1, 3.4.11.2, 3.4.11.23, 3.4.13.-, 3.4.13.18
   Cys Gly + H2O -> L-Cysteine + Glycine  (cytosol)
   Genes: PP_0842
   KEGG R00899; MetaNetX MNXR95828

2. Cysteinyl-tRNA synthetase, EC 6.1.1.15, 6.1.1.16
   ATP + L-Cysteine + TRNA(Cys) -> AMP + L-Cysteinyl-tRNA(Cys) + Diphosphate  (cytosol)
   Genes: PP_2905
   KEGG R03650; MetaNetX MNXR97018

3. D-cysteine desulfhydrase, EC 4.4.1.15
   D-Cysteine + H2O -> Hydrogen sulfide + Ammonium + Pyruvate  (cytosol)
   Genes: PP_2009
   KEGG R01874; MetaNetX MNXR96992

4. Cysteine synthase, EC 2.5.1.47, 2.5.1.65
   O-Acetyl-L-serine + Hydrogen sulfide -> Acetate + L-Cysteine + H+  (cytosol)
   Genes: PP_1654 or PP_4571
   KEGG R00897; MetaNetX MNXR97007

5. L-cysteine sulfinic acid desulfurase, EC 4.1.1.12, 4.4.1.1
   3-Sulfino-L-alanine + 2 H+ -> L-Alanine + Sulfur dioxide  (cytosol)
   Genes: PP_1529
   KEGG R00863; MetaNetX MNXR97008

6. 3-mercaptopyruvate sulfurtransferase, EC 2.8.1.2
   Hydrogen cyanide + Mercaptopyruvate -> H+ + Pyruvate + Thiocyanate  (cytosol)
   Genes: PP_5118
   KEGG R03106; MetaNetX MNXR101422

7. Phosphoadenylyl-sulfate reductase (thioredoxin), EC 1.8.4.8
   3'-Phosphoadenylyl sulfate + Reduced thioredoxin -> 2 H+ + Adenosine 3',5'-bisphosphate + Sulfite + Oxidized thioredoxin  (cytosol)
   Genes: PP_5215
   KEGG R02021; MetaNetX MNXR102376

8. 3',5'-bisphosphate nucleotidase, EC 3.1.3.7, 3.1.3.97
   H2O + Adenosine 3',5'-bisphosphate -> AMP + Phosphate  (cytosol)
   Genes: PP_0261
   KEGG R00188; MetaNetX MNXR96321

9. Phosphoadenylyl-sulfate reductase (glutaredoxin), EC 1.8.4.8
   Glutaredoxin (reduced) + 3'-Phosphoadenylyl sulfate -> Glutaredoxin (oxidized) + 2 H+ + Adenosine 3',5'-bisphosphate + Sulfite  (cytosol)
   Genes: PP_5054 or PP_1081
   MetaNetX MNXR102377

10. Serine O-acetyltransferase, EC 2.3.1.30
   Acetyl-CoA + L-Serine <-> O-Acetyl-L-serine + CoA  (cytosol)
   Genes: PP_0840
   KEGG R00586; MetaNetX MNXR104275

11. O-acetyl-L-serine sulfhydrylase, EC 2.5.1.47
   O-Acetyl-L-serine + Thiosulfate -> Acetate + S-Sulfo-L-cysteine  (cytosol)
   Genes: PP_1654
   KEGG R03132; MetaNetX MNXR95415

12. 3-sulfino-alanine transaminase (irreversible), EC 2.6.1.1
   3-Sulfino-L-alanine + 2-Oxoglutarate + H+ -> 3-Sulfinopyruvate + L-Glutamate  (cytosol)
   Genes: PP_4692
   MetaNetX MNXR94980

13. Cysteine transaminase, EC 2.6.1.1, 2.6.1.3
   L-Glutamate + Mercaptopyruvate -> 2-Oxoglutarate + L-Cysteine  (cytosol)
   Genes: PP_4692
   KEGG R00895, R00896; MetaNetX MNXR96990

14. L-Cysteate:2-oxoglutarate aminotransferase, EC 2.6.1.1
   L-Cysteate + 2-Oxoglutarate <-> 3-Sulfopyruvate + L-Glutamate  (cytosol)
   Genes: PP_4692
   KEGG R02433; MetaNetX MNXR95161

Subsystem: Cysteine Metabolism